Ascorbate and aldarate metabolism - Cycloclasticus sp. PY97N
KEGG pathway cyy00053
Organism: Cycloclasticus sp. PY97N (Prokaryotes > Bacteria > other Gammaproteobacteria > Cycloclasticus)
Projected from a reference pathway through KEGG orthologs, so not all of it need apply to this organism.
Only part of this genome's gene assignments is listed here.
Class: Metabolism > Carbohydrate metabolism

Reactions
- UDP-glucose => UDP-glucuronate. UDP-glucose + H2O + 2 NAD+ <=> UDP-glucuronate + 2 NADH + 2 H+ (R00286, EC 1.1.1.22). Catalysed by UDPglucose 6-dehydrogenase: CPC19_01880, CPC19_02960.
